Citrate cycle (TCA cycle) in Helicobacter pylori (strain J99 / ATCC 700824)
Subsystem of Path2Models BMID000000141479, a genome-scale metabolic model of Helicobacter pylori (strain J99 / ATCC 700824). It holds 19 reactions and 19 genes.
The model assigns no subsystems; reactions are grouped by the KEGG pathway of their KEGG reaction, so a group may be only a fragment of its pathway. Arrows are two-way because the pipeline did not curate directions.

- H(+) + oxalatosuccinate(3-) <-> CO(2) + 2-oxoglutarate in the intracellular. oxalosuccinate carboxy-lyase (2-oxoglutarate-forming) (EC 1.1.1.41, 1.1.1.42, 4.1.1.-), encoded by jhp0023 or MetaCyc_GJB9_28_MONOMER. KEGG R00268.
- 2 H(+) + CO(2) + 2 reduced ferredoxin + succinyl-CoA(5-) <-> CoA + 2 oxidized ferredoxin + 2-oxoglutarate in the intracellular. 2-oxoglutarate:ferredoxin oxidoreductase (decarboxylating) (EC 1.2.7.3), encoded by jhp0536 or jhp0537 or jhp0538 or jhp0539. KEGG R01197.
- NAD(+) + isocitrate(3-) <-> NADH(2-) + CO(2) + 2-oxoglutarate in the intracellular. Isocitrate:NAD+ oxidoreductase (decarboxylating) (EC 1.1.1.286, 1.1.1.41), encoded by jhp0023. KEGG R00709.
- 2 H(+) + 2-oxoglutarate + Thiamine diphosphate <-> CO(2) + 3-Carboxy-1-hydroxypropyl-ThPP in the intracellular. R00621 (EC 1.2.4.2), encoded by jhp0536 or jhp0537 or jhp0538 or jhp0539. KEGG R00621.
- [Dihydrolipoyllysine-residue succinyltransferase] S-succinyldihydrolipoyllysine + Thiamine diphosphate <-> 3-Carboxy-1-hydroxypropyl-ThPP + Enzyme N6-(lipoyl)lysine in the intracellular. R03316 (EC 1.2.4.2), encoded by jhp0536 or jhp0537 or jhp0538 or jhp0539. KEGG R03316.
- H(+) + NADH(2-) + Enzyme N6-(lipoyl)lysine <-> dihydrolipoylprotein + NAD(+) in the intracellular. enzyme N6-(dihydrolipoyl)lysine:NAD+ oxidoreductase (EC 1.8.1.4), encoded by jhp0536 or jhp0537 or jhp0538 or jhp0539 or jhp1035 or jhp1036 or jhp1037 or jhp1038. KEGG R07618.
- dihydrolipoylprotein + succinyl-CoA(5-) <-> CoA + [Dihydrolipoyllysine-residue succinyltransferase] S-succinyldihydrolipoyllysine in the intracellular. succinyl-CoA:enzyme N6-(dihydrolipoyl)lysine S-succinyltransferase (EC 2.3.1.61), encoded by jhp0536 or jhp0537 or jhp0538 or jhp0539. KEGG R02570.
- dihydrolipoylprotein + acetyl-CoA(4-) <-> CoA + [Dihydrolipoyllysine-residue acetyltransferase] S-acetyldihydrolipoyllysine in the intracellular. acetyl-CoA:enzyme N6-(dihydrolipoyl)lysine S-acetyltransferase (EC 2.3.1.12), encoded by jhp1035 or jhp1036 or jhp1037 or jhp1038. KEGG R02569.
- H(+) + [Dihydrolipoyllysine-residue acetyltransferase] S-acetyldihydrolipoyllysine + Thiamine diphosphate <-> 2-Hydroxyethyl-ThPP + Enzyme N6-(lipoyl)lysine in the intracellular. R03270 (EC 1.2.4.1), encoded by jhp1035 or jhp1036 or jhp1037 or jhp1038. KEGG R03270.
- H(+) + H(+) + pyruvate + Thiamine diphosphate <-> CO(2) + 2-Hydroxyethyl-ThPP in the intracellular. pyruvate:thiamin diphosphate acetaldehydetransferase (decarboxylating) (EC 1.2.4.1, 2.2.1.6, 4.1.1.1), encoded by jhp1035 or jhp1036 or jhp1037 or jhp1038. KEGG R00014.
- H(+) + CO(2) + reduced ferredoxin + acetyl-CoA(4-) <-> CoA + oxidized ferredoxin + pyruvate in the intracellular. pyruvate:ferredoxin 2-oxidoreductase (CoA-acetylating) (EC 1.2.7.-, 1.2.7.1), encoded by jhp1035 or jhp1036 or jhp1037 or jhp1038. KEGG R01196.
- H(+) + NADH(2-) + oxaloacetate <-> NAD(+) + (S)-malate in the intracellular. (S)-malate:NAD+ oxidoreductase (EC 1.1.1.299, 1.1.1.37, 1.1.1.38), no gene assigned. KEGG R00342.
- H2O + fumarate(2-) <-> (S)-malate in the intracellular. (S)-malate hydro-lyase (fumarate-forming) (EC 4.2.1.2), encoded by jhp1245 or MetaCyc_GJB9_1281_MONOMER. KEGG R01082.
- H(+) + oxalatosuccinate(3-) + NADPH <-> NADP(+) + isocitrate(3-) in the intracellular. Isocitrate:NADP+ oxidoreductase (EC 1.1.1.42), encoded by jhp0023. KEGG R01899.
- H2O + cis-aconitate(3-) <-> isocitrate(3-) in the intracellular. isocitrate hydro-lyase (cis-aconitate-forming) (EC 4.2.1.3), encoded by jhp0716. KEGG R01900.
- H2O + cis-aconitate(3-) <-> citrate in the intracellular. citrate hydro-lyase (cis-aconitate-forming) (EC 4.2.1.3, 4.2.1.4), encoded by jhp0716 or MetaCyc_GJB9_728_MONOMER. KEGG R01325.
- H2O + acetyl-CoA(4-) + oxaloacetate <-> H(+) + CoA + citrate in the intracellular. acetyl-CoA:oxaloacetate C-acetyltransferase (thioester-hydrolysing) (EC 2.3.3.1, 2.3.3.3, 4.1.3.7), encoded by jhp0022 or MetaCyc_GJB9_27_MONOMER. KEGG R00351.
- CoA + citrate + ATP <-> acetyl-CoA(4-) + oxaloacetate + ADP + phosphate in the intracellular. acetyl-CoA:oxaloacetate C-acetyltransferase [(pro-S)-carboxymethyl-forming, ADP-phosphorylating] (EC 2.3.3.8, 4.1.3.6), encoded by jhp0022. KEGG R00352.
- succinate(2-) + Ubiquinone <-> Ubiquinol + fumarate(2-) in the intracellular. Succinate:ubiquinone oxidoreductase (EC 1.3.5.1), encoded by jhp0177 or jhp0178 or jhp0179. KEGG R02164.

Genes: jhp1035, jhp1036, jhp1037, jhp1038, jhp0536, jhp0537, jhp0538, jhp0539, jhp0023, MetaCyc_GJB9_28_MONOMER, jhp1245, MetaCyc_GJB9_1281_MONOMER, jhp0716, MetaCyc_GJB9_728_MONOMER, jhp0022, MetaCyc_GJB9_27_MONOMER, jhp0177, jhp0178, jhp0179